Exopolysaccharide biosynthesis - Corynebacterium pseudotuberculosis I19
KEGG pathway cpx00543
Organism: Corynebacterium pseudotuberculosis I19 (Prokaryotes > Bacteria > Actinomycetota > Corynebacterium)
Projected from a reference pathway through KEGG orthologs, so not all of it need apply to this organism.
Class: Metabolism > Glycan biosynthesis and metabolism

Extracellular polysaccharides or exopolysaccharides (EPS) are diverse macromolecules synthesized by microorganisms and secreted into the surrounding environment. Major parts of biofilms for bacterial communities are formed by exopolysaccharides, such as colonic acid, alginate, Psl polysaccharide, poly-N-acetyl-glucosamine and vibrio polysaccharide. Other examples of EPSs include amylovoran and stewartan in plant-pathogenic bacteria, as well as industrially used xanthan.

Genes:
CPI19_07290: undecaprenyl-phosphate alpha-N-acetylglucosaminyl 1-phosphate transferase [K02851; EC 2.7.8.33, 2.7.8.35]
cysE (CPI19_08590): serine O-acetyltransferase [K00640; EC 2.3.1.30]
